# Aminoacyl-tRNA biosynthesis - Serratia sp. HRI
KEGG pathway serh00970
Organism: Serratia sp. HRI (Prokaryotes > Bacteria > Enterobacteria > Serratia)
Projected from a reference pathway through KEGG orthologs, so not all of it need apply to this organism.
Only part of this genome's gene assignments is listed here.
Class: Genetic Information Processing > Translation

Reactions:
* L-Tyrosine => L-Tyrosyl-tRNA(Tyr). ATP + L-Tyrosine + tRNA(Tyr) <=> AMP + Diphosphate + L-Tyrosyl-tRNA(Tyr) (R02918, EC 6.1.1.1). Catalysed by tyrosyl-tRNA synthetase: tyrS (GF111_01155).
* L-Alanine => L-Alanyl-tRNA. ATP + L-Alanine + tRNA(Ala) <=> AMP + Diphosphate + L-Alanyl-tRNA (R03038, EC 6.1.1.7). Catalysed by alanyl-tRNA synthetase: alaS (GF111_08840).
* L-Arginine => L-Arginyl-tRNA(Arg). ATP + L-Arginine + tRNA(Arg) <=> AMP + Diphosphate + L-Arginyl-tRNA(Arg) (R03646, EC 6.1.1.19). Catalysed by arginyl-tRNA synthetase: argS (GF111_24230).
* L-Asparagine => L-Asparaginyl-tRNA(Asn). ATP + L-Asparagine + tRNA(Asn) <=> AMP + Diphosphate + L-Asparaginyl-tRNA(Asn) (R03648, EC 6.1.1.22). Catalysed by asparaginyl-tRNA synthetase: asnS (GF111_03760).
* L-Asparaginyl-tRNA(Asn) => L-Aspartyl-tRNA(Asn). L-Asparaginyl-tRNA(Asn) + L-Glutamate + Orthophosphate + ADP <=> L-Aspartyl-tRNA(Asn) + L-Glutamine + ATP + H2O (R04212, EC 6.3.5.6). Catalysed by aspartyl-tRNA(Asn)/glutamyl-tRNA(Gln) amidotransferase subunit A: GF111_07725, GF111_17315.
* L-Cysteine => L-Cysteinyl-tRNA(Cys). ATP + L-Cysteine + tRNA(Cys) <=> AMP + Diphosphate + L-Cysteinyl-tRNA(Cys) (R03650, EC 6.1.1.16). Catalysed by cysteinyl-tRNA synthetase: cysS (GF111_07310).
* L-Glutamine => Glutaminyl-tRNA. ATP + L-Glutamine + tRNA(Gln) <=> AMP + Diphosphate + Glutaminyl-tRNA (R03652, EC 6.1.1.18). Catalysed by glutaminyl-tRNA synthetase: glnS (GF111_06545).
* Glutaminyl-tRNA => L-Glutamyl-tRNA(Gln). Glutaminyl-tRNA + L-Glutamate + Orthophosphate + ADP <=> L-Glutamyl-tRNA(Gln) + L-Glutamine + ATP + H2O (R03905, EC 6.3.5.7). Catalysed by aspartyl-tRNA(Asn)/glutamyl-tRNA(Gln) amidotransferase subunit A: GF111_07725, GF111_17315.
* Glycine => Glycyl-tRNA(Gly). ATP + Glycine + tRNA(Gly) <=> AMP + Diphosphate + Glycyl-tRNA(Gly) (R03654, EC 6.1.1.14). Catalysed by glycyl-tRNA synthetase alpha chain: glyQ (GF111_12700); glycyl-tRNA synthetase beta chain: glyS (GF111_12695).
* L-Histidine => L-Histidyl-tRNA(His). ATP + L-Histidine + tRNA(His) <=> AMP + Diphosphate + L-Histidyl-tRNA(His) (R03655, EC 6.1.1.21). Catalysed by histidyl-tRNA synthetase: hisS (GF111_19055).
* L-Isoleucine => L-Isoleucyl-tRNA(Ile). ATP + L-Isoleucine + tRNA(Ile) <=> AMP + Diphosphate + L-Isoleucyl-tRNA(Ile) (R03656, EC 6.1.1.5). Catalysed by isoleucyl-tRNA synthetase: ileS (GF111_09555).
* L-Leucine => L-Leucyl-tRNA. ATP + L-Leucine + tRNA(Leu) <=> AMP + Diphosphate + L-Leucyl-tRNA (R03657, EC 6.1.1.4). Catalysed by leucyl-tRNA synthetase: leuS (GF111_06695).
* L-Lysine => L-Lysyl-tRNA. ATP + L-Lysine + tRNA(Lys) <=> AMP + Diphosphate + L-Lysyl-tRNA (R03658, EC 6.1.1.6). Catalysed by lysyl-tRNA synthetase, class II: lysS (GF111_17440).
* L-Methionine => L-Methionyl-tRNA. ATP + L-Methionine + tRNA(Met) <=> AMP + Diphosphate + L-Methionyl-tRNA (R03659, EC 6.1.1.10). Catalysed by methionyl-tRNA synthetase: metG (GF111_04720).
* L-Methionyl-tRNA + 10-Formyltetrahydrofolate <=> Tetrahydrofolate + N-Formylmethionyl-tRNA (R03940, EC 2.1.2.9). Catalysed by methionyl-tRNA formyltransferase: fmt (GF111_14925).
* L-Phenylalanine => L-Phenylalanyl-tRNA(Phe). ATP + L-Phenylalanine + tRNA(Phe) <=> AMP + Diphosphate + L-Phenylalanyl-tRNA(Phe) (R03660, EC 6.1.1.20). Catalysed by phenylalanyl-tRNA synthetase alpha chain: pheS (GF111_01540); phenylalanyl-tRNA synthetase beta chain: pheT (GF111_01535).
* L-Proline => L-Prolyl-tRNA(Pro). ATP + L-Proline + tRNA(Pro) <=> AMP + Diphosphate + L-Prolyl-tRNA(Pro) (R03661, EC 6.1.1.15). Catalysed by prolyl-tRNA synthetase: proS (GF111_18130).
* L-Serine => L-Seryl-tRNA(Ser). ATP + L-Serine + tRNA(Ser) <=> AMP + Diphosphate + L-Seryl-tRNA(Ser) (R03662, EC 6.1.1.11). Catalysed by seryl-tRNA synthetase: serS (GF111_03925).
* L-Threonine => L-Threonyl-tRNA(Thr). ATP + L-Threonine + tRNA(Thr) <=> AMP + Diphosphate + L-Threonyl-tRNA(Thr) (R03663, EC 6.1.1.3). Catalysed by threonyl-tRNA synthetase: thrS (GF111_01565).
* L-Tryptophan => L-Tryptophanyl-tRNA(Trp). ATP + L-Tryptophan + tRNA(Trp) <=> AMP + Diphosphate + L-Tryptophanyl-tRNA(Trp) (R03664, EC 6.1.1.2). Catalysed by tryptophanyl-tRNA synthetase: trpS (GF111_05585), trpS (GF111_14495).
* L-Valine => L-Valyl-tRNA(Val). ATP + L-Valine + tRNA(Val) <=> AMP + Diphosphate + L-Valyl-tRNA(Val) (R03665, EC 6.1.1.9). Catalysed by valyl-tRNA synthetase: GF111_10515.
* L-Aspartate => L-Aspartyl-tRNA(Asp). tRNA(Asp) + L-Aspartate + ATP <=> L-Aspartyl-tRNA(Asp) + Diphosphate + AMP (R05577, EC 6.1.1.12). Catalysed by aspartyl-tRNA synthetase: aspS (GF111_24290).
* L-Glutamate => L-Glutamyl-tRNA(Glu). tRNA(Glu) + L-Glutamate + ATP <=> L-Glutamyl-tRNA(Glu) + Diphosphate + AMP (R05578, EC 6.1.1.17). Catalysed by glutamyl-tRNA synthetase: gltX (GF111_19940).
* L-Serine => L-Seryl-tRNA(Sec). ATP + L-Serine + tRNA(Sec) <=> AMP + Diphosphate + L-Seryl-tRNA(Sec) (R08218, EC 6.1.1.11). Catalysed by seryl-tRNA synthetase: serS.
* L-Seryl-tRNA(Sec) => L-Selenocysteinyl-tRNA(Sec). L-Seryl-tRNA(Sec) + Selenophosphoric acid <=> L-Selenocysteinyl-tRNA(Sec) + Orthophosphate (R08219, EC 2.9.1.1). Catalysed by L-seryl-tRNA(Ser) seleniumtransferase: selA (GF111_12605), GF111_15730.

Other genes on the map:
* GF111_21600: tRNA-Asn [K14220]
* GF111_11310: tRNA-Phe [K14231]
* GF111_11600: tRNA-Tyr [K14236]
* GF111_24655: tRNA-Tyr [K14236]
* GF111_12535: tRNA-Sec [K14238]
